Cardiolipin Biosynthesis CL(10:0/i-15:0/24:0/a-25:0) (SMP0181508, PW183200)

Organism: Homo sapiens
Category: Metabolite Pathway / Metabolic

Summary
Cardiolipin (CL) is an important component of the inner mitochondrial membrane where it constitutes about 20% of the total lipid composition. It is essential for the optimal function of numerous enzymes that are involved in mitochondrial energy metabolism (Wikipedia). Cardiolipin biosynthesis occurs mainly in the mitochondria, but there also exists an alternative synthesis route for CDP-diacylglycerol that takes place in the endoplasmic reticulum. This second route may supplement this pathway. All membrane-localized enzymes are coloured dark green in the image. First, dihydroxyacetone phosphate (or glycerone phosphate) from glycolysis is used by the cytosolic enzyme glycerol-3-phosphate dehydrogenase [NAD(+)] to synthesize sn-glycerol 3-phosphate. Second, the mitochondrial outer membrane enzyme glycerol-3-phosphate acyltransferase esterifies an acyl-group to the sn-1 position of sn-glycerol 3-phosphate to form 1-acyl-sn-glycerol 3-phosphate (lysophosphatidic acid or LPA). Third, the enzyme 1-acyl-sn-glycerol-3-phosphate acyltransferase converts LPA into phosphatidic acid (PA or 1,2-diacyl-sn-glycerol 3-phosphate) by esterifying an acyl-group to the sn-2 position of the glycerol backbone. PA is then transferred to the inner mitochondrial membrane to continue cardiolipin synthesis. Fourth, magnesium-dependent phosphatidate cytidylyltransferase catalyzes the conversion of PA into CDP-diacylglycerol. Fifth, CDP-diacylglycerol--glycerol-3-phosphate 3-phosphatidyltransferase synthesizes phosphatidylglycerophosphate (PGP). Sixth, phosphatidylglycerophosphatase and protein-tyrosine phosphatase dephosphorylates PGP to form phosphatidylglycerol (PG). Last, cardiolipin synthase catalyzes the synthesis of cardiolipin by transferring a phosphatidyl group from a second CDP-diacylglycerol to PG. It requires a divalent metal cation cofactor.

References
PMID 16678169, PMID 21173190, PMID 22409430, PMID 18238778, PMID 24549054, PMID 7772607, PMID 14702039, PMID 17974005